One subsystem of AGORA2 Enterococcus faecium 9931110 4, a genome-scale metabolic model of Enterococcus faecium 9931110 4, version 2.01: 57 reactions and 25 genes.

reaction | equation | compartment | EC | gene rule | PMID
CDP-glycerol polyglycerophosphate glycerophosphotransferase | N-Acetyl-beta-D-mannosaminyl-1,4-N-acetyl-D- glucosaminyldiphosphoundecaprenol + 45 CDPglycerol <-> 45 CMP + 45 proton + Prenol-45n teichoic acid | cytosol | - | - | -
D-alanine-polyphosphoribitol ligase | 45 D-alanine + 45 ATP + Prenol-45n teichoic acid -> 45 AMP + 45 Water + 45 Diphosphate + Prenol-45n teichoic acid-alanine substituted | cytosol | - | SI1_RS12555 and (SI1_RS12535 or SI1_RS12540) and SI1_RS12550 and SI1_RS12545 | -
Teichoic acid D-alanine substituted export | Peptidoglycan polymer (n-1 subunits) + Prenol-45n teichoic acid-alanine substituted <-> glycerol teichoic acid (n=45), linked, D-ala substituted + Undecaprenyl phosphate | cytosol | - | SI1_RS12970 and SI1_RS12965 | -
UDP-N-acetylglucosamine:undecaprenylphosphate N-acetylglucosamine -1-phosphate transferase | UDP-N-acetyl-alpha-D-glucosamine(2-) + Undecaprenyl phosphate -> UMP + Undecaprenyl diphospho N-acetyl-glucosamine | cytosol | 2.7.8.33 | SI1_RS12915 | -
Minor teichoic acid synthesis (n=30) | Water + 30 UDP-N-acetyl-D-galactosamine(2-) + 30 UDPglucose <-> minor teichoic acid (acetylgalactosamine glucose phosphate, n=30) + 30 UDP + 30 UMP | cytosol | - | - | -
phospho-N-acetylmuramoyl-pentapeptide-transferase (gamma-glutamate) | UDP-N-acetylmuramoyl-L-alanyl-gamma-D-glutamyl-L-lysyl-D-alanyl-D-alanine + Undecaprenyl phosphate -> Undecaprenyl-diphospho-N-acetylmuramoyl-L-alanyl-gamma-D-glutamyl-L-lysyl-D-alanyl-D-alanine + UMP | cytosol | 2.7.8.13 | SI1_RS12750 | -
UDP-N-acetylglucosamine-N-acetylmuramyl-(pentapeptide)pyrophosphoryl-undecaprenol N-acetylglucosamine transferase | Undecaprenyl-diphospho-N-acetylmuramoyl-L-alanyl-gamma-D-glutamyl-L-lysyl-D-alanyl-D-alanine + UDP-N-acetyl-alpha-D-glucosamine(2-) -> proton + Undecaprenyl-diphospho-N-acetylmuramoyl-(N-acetylglucosamine)-L-alanyl-gamma-D-glutamyl-L-lysyl-D-alanyl-D-alanine + UDP | cytosol | 2.4.1.227 | SI1_RS12760 | -
glutamine synthetase (uaaGgla) | ATP + Ammonium + Undecaprenyl-diphospho-N-acetylmuramoyl-(N-acetylglucosamine)-L-alanyl-gamma-D-glutamyl-L-lysyl-D-alanyl-D-alanine -> ADP + proton + hydrogenphosphate + Undecaprenyl-diphospho-N-acetylmuramoyl-(N-acetylglucosamine)-L-alanyl-D-isoglutaminyl-L-lysyl-D-alanyl-D-alanine | cytosol | 6.3.1.2 | SI1_RS12345 | -
phospho-N-acetylmuramoyl-pentapeptide-transferase (meso-2,6-diaminopimelate) | Undecaprenyl phosphate + UDP-N-acetylmuramoyl-L-alanyl-D-glutamyl-meso-2,6-diaminopimeloyl-D-alanyl-D-alanine -> Undecaprenyl-diphospho-N-acetylmuramoyl-L-alanyl-D-glutamyl-meso-2,6-diaminopimeloyl-D-alanyl-D-alanine + UMP | cytosol | 2.7.8.13 | SI1_RS12750 | -
UDP-N-acetylglucosamine-N-acetylmuramyl-(pentapeptide)pyrophosphoryl-undecaprenol N-acetylglucosamine transferase | UDP-N-acetyl-alpha-D-glucosamine(2-) + Undecaprenyl-diphospho-N-acetylmuramoyl-L-alanyl-D-glutamyl-meso-2,6-diaminopimeloyl-D-alanyl-D-alanine -> proton + Undecaprenyl-diphospho-N-acetylmuramoyl-(N-acetylglucosamine)-L-ala-D-glu-meso-2,6-diaminopimeloyl-D-ala-D-ala + UDP | cytosol | 2.4.1.227 | SI1_RS12760 | -
glutamine synthetase (uaagmda) | ATP + Ammonium + Undecaprenyl-diphospho-N-acetylmuramoyl-(N-acetylglucosamine)-L-ala-D-glu-meso-2,6-diaminopimeloyl-D-ala-D-ala -> ADP + proton + hydrogenphosphate + Undecaprenyl-diphospho-N-acetylmuramoyl-(N-acetylglucosamine)-L-alanyl-D-glutaminyl-meso-2,6-diaminopimeloyl-D-alanyl-D-alanine | cytosol | 6.3.1.2 | SI1_RS12345 | -
Peptidoglycan subunit synthesis | Peptidoglycan polymer (n-1 subunits) + proton + Undecaprenyl-diphospho-N-acetylmuramoyl-(N-acetylglucosamine)-L-ala-D-glu-meso-2,6-diaminopimeloyl-D-ala-D-ala -> Peptidoglycan polymer (n subunits) + Carbon dioxide + Undecaprenyl diphosphate | cytosol | - | SI1_RS09955 or SI1_RS07085 or SI1_RS15760 | -
undecaprenyl-diphosphatase | Water + Undecaprenyl diphosphate -> proton + hydrogenphosphate + Undecaprenyl phosphate | cytosol | 3.6.1.27 | SI1_RS10305 | -
Teichoic acid glucose substituted export | Peptidoglycan polymer (n-1 subunits) + Prenol-45n teichoic acid-glucose substituted <-> glycerol teichoic acid (n=45), linked, glucose substituted + Undecaprenyl phosphate | cytosol | - | SI1_RS12970 and SI1_RS12965 | -
Teichoic acid unsubstituted export | Peptidoglycan polymer (n-1 subunits) + Prenol-45n teichoic acid <-> glycerol teichoic acid (n=45), linked, unsubstituted + Undecaprenyl phosphate | cytosol | - | SI1_RS12970 and SI1_RS12965 | -
Polyglycerol-phosphate alpha-glucosyltransferase | Prenol-45n teichoic acid + 45 UDPglucose <-> 45 proton + Prenol-45n teichoic acid-glucose substituted + 45 UDP | cytosol | - | - | -
glucosamine-1-phosphate N-acetyltransferase | Acetyl-CoA + D-Glucosamine 1-phosphate -> N-Acetyl-D-glucosamine 1-phosphate + Coenzyme A + proton | cytosol | 2.3.1.157 | 1157441.3.1822_5_4.peg | -
glutamine synthetase (uaaAgld) | ATP + Ammonium + Undecaprenyl-diphospho-N-acetylmuramoyl-(N-acetylglucosamine)-L-alanyl-D-glutamyl-L-lysyl-D-alanyl-D-alanine -> ADP + proton + hydrogenphosphate + Undecaprenyl-diphospho-N-acetylmuramoyl-(N-acetylglucosamine)-L-alanyl-D-glutaminyl-L-lysyl-D-alanyl-D-alanine | cytosol | 6.3.1.2 | SI1_RS12345 | -
Hexadecanoyl(palmitoyl)-glycerol-3-phosphate O-acyltransferase | Glycerol 3-phosphate + fa6coa,Iso-C16:0 CoA Isohexadecanoyl-CoA <-> 1-hexadecanoyl-sn-glycerol 3-phosphate + Coenzyme A | cytosol | - | SI1_RS10820 and SI1_RS03850 | -
isoheptadecanoyl-UDP-glucosyltransferase (monoglucosyl) | 1,2-Diisoheptadecanoyl-sn-glycerol + UDPglucose <-> proton + Monoglucosyl-1,2 diisoheptadecanoylglycerol + UDP | cytosol | - | - | -
isoheptadecanoyl-UDP-glucosyltransferase (diglucosyl) | Monoglucosyl-1,2 diisoheptadecanoylglycerol + UDPglucose <-> Diglucosyl-1,2 diisoheptadecanoylglycerol + proton + UDP | cytosol | - | - | -
isoheptadecanoyl-lipoteichoic acid synthesis (n=24), linked, unsubstituted | 24 CDPglycerol + Diglucosyl-1,2 diisoheptadecanoylglycerol <-> 24 CMP + 24 proton + Isoheptadecanoyllipoteichoic acid (n=24), linked, unsubstituted | cytosol | 2.7.8.12 | - | -
Isoheptadecanoyl-lipoteichoic acid synthesis n=24 linked glucose substituted | Isoheptadecanoyllipoteichoic acid (n=24), linked, unsubstituted + 24 UDPglucose <-> 24 proton + Isoheptadecanoyllipoteichoic acid (n=24), linked, glucose substituted + 24 UDP | cytosol | - | - | -
Isoheptadecanoyl-lipoteichoic acid synthesis n=24 unlinked D-alanine substituted | 24 D-alanine + 24 ATP + Isoheptadecanoyllipoteichoic acid (n=24), linked, unsubstituted -> 24 AMP + 24 Water + Isoheptadecanoyllipoteichoic acid (n=24), linked, D-alanine substituted + 24 Diphosphate | cytosol | - | SI1_RS12555 | -
isoheptadecanoyl-lipoteichoic acid synthesis (n=24), linked, N-acetylglucosamine substituted | Isoheptadecanoyllipoteichoic acid (n=24), linked, unsubstituted + 24 UDP-N-acetyl-alpha-D-glucosamine(2-) <-> 24 proton + Isoheptadecanoyllipoteichoic acid (n=24), linked, N-acetyl-D-glucosamine + 24 UDP | cytosol | 2.7.8.- | SI1_RS12915 | -
phosphoglucosamine mutase | D-Glucosamine 1-phosphate <-> D-Glucosamine 6-phosphate | cytosol | 5.4.2.10 | 1157441.3.1103_3.peg or 1157441.3.483_3.peg | -
Stearoyl-glycerol-3-phosphate O-acyltransferase | Glycerol 3-phosphate + Stearoyl-CoA (n-C18:0CoA) -> 1-octadecanoyl-sn-glycerol 3-phosphate + Coenzyme A | cytosol | - | SI1_RS10820 and SI1_RS03850 | -
Stearoyl-UDP-glucosyltransferase monoglucosyl | 1,2-Diacyl-sn-glycerol (dioctadecanoyl, n-C18:0) + UDPglucose -> proton + Monoglucosyl-1,2 distearoylglycerol + UDP | cytosol | - | - | -
Stearoyl-UDP-glucosyltransferase diglucosyl | Monoglucosyl-1,2 distearoylglycerol + UDPglucose -> Diglucosyl-1,2 distearoylglycerol + proton + UDP | cytosol | - | - | -
stearoyl-lipoteichoic acid synthesis (n=24), linked, unsubstituted | 24 CDPglycerol + Diglucosyl-1,2 distearoylglycerol <-> 24 CMP + 24 proton + Stearoyllipoteichoic acid (n=24), linked, unsubstituted | cytosol | 2.7.8.12 | - | -
Stearoyl-lipoteichoic acsd synthesis n=24 linked glucose substituted | Stearoyllipoteichoic acid (n=24), linked, unsubstituted + 24 UDPglucose <-> 24 proton + Stearoyllipoteichoic acid (n=24), linked, glucose substituted + 24 UDP | cytosol | - | - | -
Stearoyl-lipoteichoic acid synthesis n=24 unlinked D-alanine substituted | 24 D-alanine + 24 ATP + Stearoyllipoteichoic acid (n=24), linked, unsubstituted -> 24 AMP + 24 Water + 24 Diphosphate + Stearoyllipoteichoic acid (n=24), linked, D-alanine substituted | cytosol | - | SI1_RS12555 | -
stearoyl-lipoteichoic acid synthesis (n=24), linked, N-acetylglucosamine substituted | Stearoyllipoteichoic acid (n=24), linked, unsubstituted + 24 UDP-N-acetyl-alpha-D-glucosamine(2-) <-> 24 proton + Stearoyllipoteichoic acid (n=24), linked, N-acetyl-D-glucosamine + 24 UDP | cytosol | 2.7.8.- | SI1_RS12915 | -
Tetradecanoyl-CoA(myristoyl)-glycerol-3-phosphate O-acyltransferase | Glycerol 3-phosphate + Tetradecanoyl-CoA (n-C14:0CoA) <-> 1-tetradecanoyl-sn-glycerol 3-phosphate + Coenzyme A | cytosol | - | SI1_RS03850 and SI1_RS10820 | -
DTDP-4-Dehydrorhamnose 3, 5-Epimerase | dTDP-4-dehydro-6-deoxy-alpha-D-glucose(2-) -> dTDP-4-dehydro-6-deoxy-L-mannose(2-) | cytosol | 5.1.3.13 | SI1_RS12940 | -
anteisoheptadecanoyl-lipoteichoic acid synthesis (n=24), linked, unsubstituted | 24 CDPglycerol + Diglucosyl-1,2 dianteisoheptadecanoylglycerol <-> Anteisoheptadecanoyllipoteichoic acid (n=24), linked, unsubstituted + 24 CMP + 24 proton | cytosol | 2.7.8.12 | - | -
Anteisoheptadecanoyl-lipoteichoic acid synthesis n=24 linked glucose substituted | Anteisoheptadecanoyllipoteichoic acid (n=24), linked, unsubstituted + 24 UDPglucose <-> Anteisoheptadecanoyllipoteichoic acid (n=24), linked, glucose substituted + 24 proton + 24 UDP | cytosol | - | - | -
Anteisoheptadecanoyl-lipoteichoic acid synthesis n=24 unlinked D-alanine substituted | Anteisoheptadecanoyllipoteichoic acid (n=24), linked, unsubstituted + 24 D-alanine + 24 ATP -> Anteisoheptadecanoyllipoteichoic acid (n=24), linked, D-alanine substituted + 24 AMP + 24 Water + 24 Diphosphate | cytosol | - | SI1_RS12555 | -
anteisoheptadecanoyl-lipoteichoic acid synthesis (n=24), linked, N-acetylglucosamine substituted | Anteisoheptadecanoyllipoteichoic acid (n=24), linked, unsubstituted + 24 UDP-N-acetyl-alpha-D-glucosamine(2-) <-> Anteisoheptadecanoyllipoteichoic acid (n=24), linked, N-acetyl-D-glucosamine + 24 proton + 24 UDP | cytosol | 2.7.8.- | SI1_RS12915 | -
Myristoyl-lipoteichoic acid synthesis n=24 unlinked D-alanine substituted | 24 D-alanine + 24 ATP + Myristoyllipoteichoic acid (n=24), linked, unsubstituted -> 24 AMP + 24 Water + Myristoyllipoteichoic acid (n=24), linked, D-alanine substituted + 24 Diphosphate | cytosol | - | SI1_RS12555 | -
Palmitoyl-lipoteichoic acid synthesis n=24 unlinked D-alanine substituted | 24 D-alanine + 24 ATP + Palmitoyllipoteichoic acid (n=24), linked, unsubstituted -> 24 AMP + 24 Water + Palmitoyllipoteichoic acid (n=24), linked, D-alanine substituted + 24 Diphosphate | cytosol | - | SI1_RS12555 | -
Anteisopentadecanoyl-lipoteichoic acid synthesis n=24 unlinked D-alanine substituted | Anteisopentadecanoyllipoteichoic acid (n=24), linked, unsubstituted + 24 D-alanine + 24 ATP -> Anteisopentadecanoyllipoteichoic acid (n=24), linked, D-alanine substituted + 24 AMP + 24 Water + 24 Diphosphate | cytosol | - | SI1_RS12555 | -
Isotetradecanoyl-lipoteichoic acid synthesis n=24 unlinked D-alanine substituted | 24 D-alanine + 24 ATP + Isotetradecanoyllipoteichoic acid (n=24), linked, unsubstituted -> 24 AMP + 24 Water + Isotetradecanoyllipoteichoic acid (n=24), linked, D-alanine substituted + 24 Diphosphate | cytosol | - | SI1_RS12555 | -
Isopentadecanoyl-lipoteichoic acid synthesis n=24 unlinked D-alanine substituted | 24 D-alanine + 24 ATP + Isopentadecanoyllipoteichoic acid (n=24), linked, unsubstituted -> 24 AMP + 24 Water + Isopentadecanoyllipoteichoic acid (n=24), linked, D-alanine substituted + 24 Diphosphate | cytosol | - | SI1_RS12555 | -
Isohexadecanoyl-lipoteichoic acid synthesis n=24 unlinked D-alanine substituted | 24 D-alanine + 24 ATP + Isohexadecanoyllipoteichoic acid (n=24), linked, unsubstituted -> 24 AMP + 24 Water + Isohexadecanoyllipoteichoic acid (n=24), linked, D-alanine substituted + 24 Diphosphate | cytosol | - | SI1_RS12555 | -
myristoyl-lipoteichoic acid synthesis (n=24), linked, N-acetylglucosamine substituted | Myristoyllipoteichoic acid (n=24), linked, unsubstituted + 24 UDP-N-acetyl-alpha-D-glucosamine(2-) <-> 24 proton + Myristoyllipoteichoic acid (n=24), linked, N-acetyl-D-glucosamine + 24 UDP | cytosol | 2.7.8.- | SI1_RS12915 | -
palmitoyl-lipoteichoic acid synthesis (n=24), linked, N-acetylglucosamine substituted | Palmitoyllipoteichoic acid (n=24), linked, unsubstituted + 24 UDP-N-acetyl-alpha-D-glucosamine(2-) <-> 24 proton + Palmitoyllipoteichoic acid (n=24), linked, N-acetyl-D-glucosamine + 24 UDP | cytosol | 2.7.8.- | SI1_RS12915 | -
anteisopentadecanoyl-lipoteichoic acid synthesis (n=24), linked, N-acetylglucosamine substituted | Anteisopentadecanoyllipoteichoic acid (n=24), linked, unsubstituted + 24 UDP-N-acetyl-alpha-D-glucosamine(2-) <-> Anteisopentadecanoyllipoteichoic acid (n=24), linked, N-acetyl-D-glucosamine + 24 proton + 24 UDP | cytosol | 2.7.8.- | SI1_RS12915 | -
isotetradecanoyl-lipoteichoic acid synthesis (n=24), linked, N-acetylglucosamine substituted | Isotetradecanoyllipoteichoic acid (n=24), linked, unsubstituted + 24 UDP-N-acetyl-alpha-D-glucosamine(2-) <-> 24 proton + Isotetradecanoyllipoteichoic acid (n=24), linked, N-acetyl-D-glucosamine + 24 UDP | cytosol | 2.7.8.- | SI1_RS12915 | -
isopentadecanoyl-lipoteichoic acid synthesis (n=24), linked, N-acetylglucosamine substituted | Isopentadecanoyllipoteichoic acid (n=24), linked, unsubstituted + 24 UDP-N-acetyl-alpha-D-glucosamine(2-) <-> 24 proton + Isopentadecanoyllipoteichoic acid (n=24), linked, N-acetyl-D-glucosamine + 24 UDP | cytosol | 2.7.8.- | SI1_RS12915 | -
isohexadecanoyl-lipoteichoic acid synthesis (n=24), linked, N-acetylglucosamine substituted | Isohexadecanoyllipoteichoic acid (n=24), linked, unsubstituted + 24 UDP-N-acetyl-alpha-D-glucosamine(2-) <-> 24 proton + Isohexadecanoyllipoteichoic acid (n=24), linked, N-acetyl-D-glucosamine + 24 UDP | cytosol | 2.7.8.- | SI1_RS12915 | -
UDP-N-acetylenolpyruvoylglucosamine reductase | proton + Nicotinamide adenine dinucleotide phosphate - reduced + UDP-N-acetyl-3-O-(1-carboxyvinyl)-D-glucosamine -> Nicotinamide adenine dinucleotide phosphate + UDP-N-acetylmuramate | cytosol | 1.1.1.158 | SI1_RS06350 | -
UDP-N-acetylmuramoyl-L-alanine synthetase | L-alanine + ATP + UDP-N-acetylmuramate -> ADP + proton + hydrogenphosphate + UDP-N-acetylmuramoyl-L-alanine | cytosol | 6.3.2.8 | SI1_RS08800 | -
UDP-N-acetylmuramoyl-L-alanyl-D-glutamate synthetase | ATP + D-Glutamate + UDP-N-acetylmuramoyl-L-alanine -> ADP + proton + hydrogenphosphate + UDP-N-acetylmuramoyl-L-alanyl-D-glutamate | cytosol | 6.3.2.9 | SI1_RS12755 | -
UDP-N-acetylmuramoyl-L-alanyl-D-glutamyl-meso-2,6-diaminopimelate synthetase | meso-2,6-Diaminoheptanedioate + ATP + UDP-N-acetylmuramoyl-L-alanyl-D-glutamate -> ADP + proton + hydrogenphosphate + UDP-N-acetylmuramoyl-L-alanyl-D-gamma-glutamyl-meso-2,6-diaminopimelate | cytosol | 6.3.2.13 | - | -
UDP-N-acetylmuramoyl-L-alanyl-D-glutamyl-meso-2,6-diaminopimeloyl-D-alanyl-D-alanine synthetase | D-Alanyl-D-alanine + ATP + UDP-N-acetylmuramoyl-L-alanyl-D-gamma-glutamyl-meso-2,6-diaminopimelate -> ADP + proton + hydrogenphosphate + UDP-N-acetylmuramoyl-L-alanyl-D-glutamyl-meso-2,6-diaminopimeloyl-D-alanyl-D-alanine | cytosol | 6.3.2.15 | - | -
Undecaprenyl diphosphate synthase | Farnesyl diphosphate + 8 Isopentenyl diphosphate -> 8 Diphosphate + Undecaprenyl diphosphate | cytosol | 2.5.1.31 | SI1_RS08270 | -

Subsystem: Cell wall biosynthesis